Lysine metabolism in Clostridium botulinum A str Hall
Subsystem of AGORA2 Clostridium botulinum A str Hall, a genome-scale metabolic model of Clostridium botulinum A str Hall, version 2.01. It holds 10 reactions and 10 genes.

1. 4-hydroxy-tetrahydrodipicolinate synthase (4HTHDS)
   L-Aspartate 4-semialdehyde + Pyruvate <-> 4-hydroxy-tetrahydrodipicolinate + H2O + H+  (cytosol)
   Genes: 441771.6.2976.peg

2. 4-hydroxy-tetrahydrodipicolinate reductase (4HTHDR)
   4-hydroxy-tetrahydrodipicolinate + H+ + NADH <-> H2O + NAD+ + 2,3,4,5-Tetrahydrodipicolinate  (cytosol)
   Genes: 441771.6.2977.peg or 441771.6.773.peg

3. L,L-diaminopimelate aminotransferase (irreversible) (26DAPLLATi)
   L-glutamate + H2O + H+ + 2,3,4,5-Tetrahydrodipicolinate -> LL-2,6-Diaminoheptanedioate + 2-Oxoglutarate  (cytosol)
   Genes: 441771.6.2979.peg

4. diaminopimelate epimerase (DAPE), EC 5.1.1.7
   LL-2,6-Diaminoheptanedioate <-> meso-2,6-Diaminoheptanedioate  (cytosol)
   Genes: g.1489.peg.482
   MetaNetX MNXR1432

5. diaminopimelate decarboxylase (DAPDC), EC 4.1.1.20
   meso-2,6-Diaminoheptanedioate + H+ -> CO2 + L-lysine  (cytosol)
   Genes: 441771.6.248_21.peg
   MetaNetX MNXR1430

6. lysine decarboxylase (LYSDC), EC 4.1.1.18
   H+ + L-lysine -> 1,5-Diaminopentane + CO2  (cytosol)
   Genes: g.1489.peg.2162
   MetaNetX MNXR3346

7. Acetyl-L,L-diaminopimelate aminotransferase (ACEDIPIT), EC 2.6.1.-
   2-Oxoglutarate + N6-Acetyl-LL-2,6-diaminoheptanedioate <-> N Acetyl L 2 amino 6 oxopimelate + L-glutamate  (cytosol)
   Genes: 441771.6.1393.peg
   MetaNetX MNXR36038

8. 5-aminopentanoate:2-oxoglutarate aminotransferase (APTNAT), EC 2.6.1.48
   5-Aminopentanoate + 2-Oxoglutarate <-> L-glutamate + 5-Oxopentanoate  (cytosol)
   MetaNetX MNXR30727

9. Lysine biosynthesis AAA pathway 2/AcetylCoA to Lysine (ACCOALYS2)
   N2-Acetyl-L-aminoadipyl-delta-phosphate + NADPH -> N2-Acetyl-L-aminoadipate semialdehyde + NADP+ + phosphate  (cytosol)
   Genes: g.1489.peg.2056
   MetaNetX MNXR22677

10. N-acetyl-L,L-diaminopimelate deacetylase irreversible (DAPDAi)
   H2O + N6-Acetyl-LL-2,6-diaminoheptanedioate -> LL-2,6-Diaminoheptanedioate + Acetate  (cytosol)
   Genes: 441771.6.1789_17.peg

Genes: 441771.6.2979.peg, 441771.6.2977.peg, 441771.6.773.peg, 441771.6.2976.peg, g.1489.peg.2056, 441771.6.1393.peg, 441771.6.1789_17.peg, 441771.6.248_21.peg, g.1489.peg.482, g.1489.peg.2162